Geraniol degradation in Lactobacillus helveticus
Subsystem of Lactobacillus helveticus CIRM-BIA 103 (Tjmoutinho/Lactobacillus), a genome-scale metabolic model of Lactobacillus helveticus. It holds 3 reactions and 1 gene.
The model file names no subsystems; reactions are grouped by the subsystem or pathway that their identifiers have in BiGG, VMH, KEGG or MetaCyc, so a group may be only a fragment of its pathway.

1. rxn07875, EC 1.2.1.-, 1.2.1.86
   H2O + NAD + Geranial <-> NADH + 2 H+ + Geranic acid  (cytosol)
   Genes: 1226332_._3_._peg_._1444

2. rxn07876, EC 1.2.1.-
   H2O + NAD + (R)-(+)-Citronellal <-> NADH + 2 H+ + Citronellate  (cytosol)
   Genes: 1226332_._3_._peg_._1444

3. rxn07885, EC 1.2.1.-
   H2O + NAD + (S)-(-)-Citronellal <-> NADH + 2 H+ + Citronellate  (cytosol)
   Genes: 1226332_._3_._peg_._1444